Glutathione metabolism in Escherichia coli O157 H7 str TW14359
Subsystem of AGORA2 Escherichia coli O157 H7 str TW14359, a genome-scale metabolic model of Escherichia coli O157 H7 str TW14359, version 2.01. It holds 8 reactions and 14 genes.

- L-3-Cyanoalanine + L-glutamate + H+ ⇌ gamma-Glutamyl-beta-cyanoalanine + H2O in the cytosol. (5-Glutamyl)-peptide:amino-acid 5-glutamyltransferase (EC 2.3.2.2), encoded by ECSP_RS22860.
- L-3-Cyanoalanine + L-glutamate + 2 H+ → gamma-Glutamyl-3-aminopropiononitrile + CO2 + H2O in the cytosol. (5-Glutamyl)-peptide:amino-acid 5-glutamyltransferase (EC 2.3.2.2), encoded by ECSP_RS22860.
- L-cysteinylglycine + H2O → L-cysteine + Glycine in the cytosol. Alanyl Aminopeptidase (Cys-Gly) (EC 3.4.11.1, 3.4.11.2, 3.4.11.23, 3.4.13.-, 3.4.13.18), encoded by ECSP_RS00870 or ECSP_RS27835 or ECSP_RS17370 or ECSP_RS05340 or ECSP_RS01385 or (ECSP_RS04770 or ECSP_RS04775) or ECSP_RS18045 or (ECSP_RS04770 or ECSP_RS28130 or ECSP_RS04775).
- ATP + L-cysteine + L-glutamate → ADP + gamma-L-Glutamyl-L-cysteine + H+ + phosphate in the cytosol. Gamma-Glutamylcysteine Synthetase (EC 6.3.2.2), encoded by ECSP_RS18890.
- ATP + gamma-L-Glutamyl-L-cysteine + Glycine → ADP + Reduced glutathione + H+ + phosphate in the cytosol. Glutathione Synthetase (EC 6.3.2.3), encoded by ECSP_RS20360.
- 2 Reduced glutathione + Hydrogen peroxide → Oxidized glutathione + 2 H2O in the cytosol. Glutathione Peroxidase (EC 1.11.1.9), encoded by ECSP_RS11850.
- 2 Reduced glutathione + NADP+ ⇌ Oxidized glutathione + H+ + NADPH in the cytosol. glutathione disulfide reductase (EC 1.8.1.7), encoded by ECSP_RS23270.
- L-cysteinylglycine + L-glutamate → Reduced glutathione + H2O in the cytosol. Gamma-glutamyltransferase (EC 2.3.2.2), encoded by ECSP_RS22860.

Genes: ECSP_RS22860, ECSP_RS00870, ECSP_RS27835, ECSP_RS17370, ECSP_RS05340, ECSP_RS01385, ECSP_RS04770, ECSP_RS04775, ECSP_RS18045, ECSP_RS28130, ECSP_RS18890, ECSP_RS11850, ECSP_RS23270, ECSP_RS20360